One subsystem of halo_metacycmodel_50 (Halo-GEM), a genome-scale metabolic model of an organism that the file does not name: 6 reactions and 7 genes.

1. dihydroorotase;dihydrooratase, EC 3.5.2.3
   (S)-dihydroorotate + H2O <-> N-carbamoyl-L-aspartate + H+  (system)
   Genes: g1968 or g3917

2. aspartate carbamoyltransferase;aspartate transcarbamylase, EC 2.1.3.2
   carbamoyl phosphate + L-aspartate <-> N-carbamoyl-L-aspartate + H+ + phosphate  (system)
   Genes: g1968

3. carbamoyl phosphate synthase;carbamoyl-phosphate synthetase;carbamoyl phosphate synthetase;glutamine-dependent carbamoyl-phosphate synthase;carbamoyl-phosphate synthase (glutamine-hydrolysing), EC 6.3.5.5
   2 ATP + L-glutamine + hydrogencarbonate + H2O -> 2 ADP + carbamoyl phosphate + L-glutamate + 2 H+ + phosphate  (system)
   Genes: g1968 or g2282 or g2283

4. dihydroorotate dehydrogenase, EC 1.3.5.2
   (S)-dihydroorotate + ETR-Quinones -> ETR-Quinols + orotate  (system)
   Genes: g3093

5. orotate phosphoribosyltransferase, EC 2.4.2.10
   orotidine 5'-phosphate + diphosphate <-> orotate + 5-phospho-alpha-D-ribose 1-diphosphate  (system)
   Genes: g1872

6. orotidine-5'-phosphate decarboxylase;orotidine 5'-phosphate decarboxylase, EC 4.1.1.23
   orotidine 5'-phosphate + H+ -> CO2 + UMP  (system)
   Genes: g3234

Subsystem: UMP biosynthesis I